Exchange and demand reactions in an organism or community that the file does not name
Subsystem of MGYG000314508.gff (ParkinsonLab/ChickenGIT_modeling), a genome-scale metabolic model of an organism or community that the file does not name. It holds 114 reactions.

Boundary reactions, extracellular space, both ways: H2O; Phosphate; D-Glucose; Mn2+; Zn2+; Sulfate; Co2+; Ni2+; fe3; Na+; H+; Ca2+; Cu2+; Fe2+; D-Fructose; K+; Mg; NH3; H2S; Cl-; L-Tryptophan; L-Histidine; L-Serine; L-Arginine; L-Glutamine; Chorismate; L-Cysteine; L-Isoleucine; L-Leucine; L-Lysine; L-Methionine; L-Phenylalanine; L-Proline; L-Threonine; L-Tyrosine; L-Valine; PAN; Thiamin; Riboflavin.
Boundary reactions, extracellular space, leaves the system: Taurocholate; Taurine; Cholate; Glycochenodeoxycholate; Glycine; Chenodiol; Taurochenodeoxycholate; Glycocholate; Galactose; Putrescine; Xylose; Maltose; L-Arabinose; Spermidine; H2S2O3; L-Alanine; Cd2+; L-Inositol; LACT; Amylotriose; Molybdate; Puromycin; L-Fucose; Hg2+; Maltotetraose; Pb; D-Arabinose; Maltoheptaose; TRHL; Maltodextrin; Agmatine; GABA; D-Mannose; D-Mannitol; Stachyose; beta-Lactose; Lacto-N-biose; CO2; O2; 5-Methylthio-D-ribose; Acetate; Propionate; Urea; (R)-1,2-Propanediol; 1,2-Propanediol; Acetaldehyde; HCN; DMSO; Methyl sulfide; Ethanol; Formaldehyde; D-Glyceraldehyde; H2O2; H2; indol; Nitrous oxide; NO; Propanal; (CH3)3NO; MTTL; Methane; CO; Methanol; N2; hn; n-Butanol; Acetone; 1,3-Propanediol; 2-Oxoglutarate; Succinate; Glycolaldehyde; Pyruvate; L-Glutamate.
Boundary reactions, cytosol, leaves the system: p-Cresol; Biomass.